One subsystem of SRR9275425.asm1 (Gibbons-Lab/2021_microbiome_course_data), a genome-scale metabolic model of an organism or community that the file does not name: 66 reactions and 12 genes.
The model file names no subsystems; reactions are grouped by the subsystem or pathway that their identifiers have in BiGG, VMH, KEGG or MetaCyc, so a group may be only a fragment of its pathway.

1. 3 hydroxyacyl CoA dehydratase  3 hydroxyheptanoyl CoA
   H2O + Hep 2 enoyl CoA <=> 3 Hydroxyheptanoyl CoA  (cytosol)
   Genes: k141_8_24

2. 3 hydroxyacyl CoA dehydrogenase   3 oxoheptaryl CoA
   3 Hydroxyheptanoyl CoA + NAD+ => 3 oxoheptanoyl CoA + H+ + NADH  (cytosol)
   Genes: k141_8_24

3. 3 hydroxyacyl CoA dehydratase  3 hydroxynonanoyl CoA
   H2O + Nona 2 enoyl CoA <=> 3 Hydroxynonanoyl CoA  (cytosol)
   Genes: k141_8_24

4. 3 hydroxyacyl CoA dehydrogenase  3 oxononaryl CoA
   3 Hydroxynonanoyl CoA + NAD+ => 3 Oxononanoyl CoA + H+ + NADH  (cytosol)
   Genes: k141_8_24

5. 3 hydroxyacyl CoA dehydratase  3 hydroxyphenyldecanoyl CoA
   H2O + Phenyl deca 2 enoyl CoA <=> 3 Hydroxyphenyldecanoyl CoA  (cytosol)
   Genes: k141_8_24

6. 3 hydroxyacyl CoA dehydrogenase  3 oxophenydecanoyl CoA
   3 Hydroxyphenyldecanoyl CoA + NAD+ => 3 Oxophenyldecanoyl CoA + H+ + NADH  (cytosol)
   Genes: k141_8_24

7. 3 hydroxyacyl CoA dehydratase  3 hydroxyphenylnonanoyl CoA
   H2O + Phenyl nona 2 enoyl CoA <=> 3 Hydroxyphenylnonanoyl CoA  (cytosol)
   Genes: k141_8_24

8. 3 hydroxyacyl CoA dehydrogenase  3 oxophenynonanoyl CoA
   3 Hydroxyphenylnonanoyl CoA + NAD+ => 3 Oxophenylnonanoyl CoA + H+ + NADH  (cytosol)
   Genes: k141_8_24

9. 3 hydroxyacyl CoA dehydratase  3 hydroxyphenyloctanoyl CoA
   H2O + Phenyl octa 2 enoyl CoA <=> 3 Hydroxyphenyloctanoyl CoA  (cytosol)
   Genes: k141_8_24

10. 3 hydroxyacyl CoA dehydrogenase  3 oxophenyoctanoyl CoA
   3 Hydroxyphenyloctanoyl CoA + NAD+ => 3 Oxophenyloctanoyl CoA + H+ + NADH  (cytosol)
   Genes: k141_8_24

11. 3 hydroxyacyl CoA dehydratase  3 hydroxyphenylheptanoyl CoA
   H2O + Phenyl hepta 2 enoyl CoA <=> 3 Hydroxyphenylheptanoyl CoA  (cytosol)
   Genes: k141_8_24

12. 3 hydroxyacyl CoA dehydrogenase  3 oxophenyheptanoyl CoA
   3 Hydroxyphenylheptanoyl CoA + NAD+ => 3 Oxophenylheptanoyl CoA + H+ + NADH  (cytosol)
   Genes: k141_8_24

13. 3 hydroxyacyl CoA dehydratase  3 hydroxyphenylhexanoyl CoA
   H2O + Phenyl hexa 2 enoyl CoA <=> 3 Hydroxyphenylhexanoyl CoA  (cytosol)
   Genes: k141_8_24

14. 3 hydroxyacyl CoA dehydrogenase  3 oxophenyhexanoyl CoA
   3 Hydroxyphenylhexanoyl CoA + NAD+ => 3 Oxophenylhexanoyl CoA + H+ + NADH  (cytosol)
   Genes: k141_8_24

15. 3 hydroxyacyl CoA dehydratase  3 hydroxyphenylpentanoyl CoA
   H2O + Phenyl pent 2 enoyl CoA <=> 3 Hydroxyphenylpentanoyl CoA  (cytosol)
   Genes: k141_8_24

16. 3 hydroxyacyl CoA dehydrogenase  3 oxophenypentanoyl CoA
   3 Hydroxyphenylpentanoyl CoA + NAD+ => 3 Oxophenylpentanoyl CoA + H+ + NADH  (cytosol)
   Genes: k141_8_24

17. 3 hydroxyacyl CoA dehydratase  3 hydroxyphenylbutyryl CoA
   H2O + 4 Phenyl but 2 enoyl CoA <=> 3 Hydroxyphenylbutanoyl CoA  (cytosol)
   Genes: k141_8_24

18. 3 hydroxyacyl CoA dehydrogenase  3 oxophenybutyryl CoA
   3 Hydroxyphenylbutanoyl CoA + NAD+ => 3 Oxophenylbutanoyl CoA + H+ + NADH  (cytosol)
   Genes: k141_8_24

19. 3 hydroxyacyl CoA dehydratase  3 hydroxy 6 acetylthiohexanoyl CoA
   6 acetylthiohex 2 enoyl CoA + H2O <=> 3 Hydroxy 6 acetylthiohexanoyl CoA  (cytosol)
   Genes: k141_8_24

20. 3 hydroxyacyl CoA dehydrogenase  3 oxo 6acetylthiohexanoyl CoA
   3 Hydroxy 6 acetylthiohexanoyl CoA + NAD+ => 3 Oxo 6 acetylthiohexanoyl CoA + H+ + NADH  (cytosol)
   Genes: k141_8_24

21. 3 hydroxyacyl CoA dehydratase  3 hydroxy  7Z  tetradecenyl CoA
   S 3 hydroxy 7Z tetradecenyl CoA <=> H2O + Trans cis tetradeca 2 7 dienoyl CoA  (cytosol)
   Genes: k141_8_24

22. Acyl CoA dehydrogenase  cis tetradec 7 enoyl CoA
   FAD + Tetradecenoyl-CoA (n-C14:1CoA) <=> FADH2 + Trans cis tetradeca 2 7 dienoyl CoA  (cytosol)

23. 3 hydroxyacyl CoA dehydratase  3 hydroxy  5Z  dodedecenyl CoA
   S 3 hydroxy 5Z dodedecenyl CoA <=> Trans cis dodedeca 2 5 dienoyl CoA + H2O  (cytosol)
   Genes: k141_8_24

24. Acyl CoA dehydrogenase  cis dodedec 5 enoyl CoA  C121d5
   Cis dodedec 5 enoyl CoA + FAD + H+ <=> Trans cis dodedeca 2 5 dienoyl CoA + FADH2  (cytosol)

25. 3 hydroxyacyl CoA dehydratase  3 hydroxy  5Z  tetradecenyl CoA
   3-hydroxy-(5Z)-dodecenoyl-CoA <=> H2O + Trans cis tetradeca 2 5 dienoyl CoA  (cytosol)
   Genes: k141_8_24

26. 3 hydroxyacyl CoA dehydratase  3 hydroxy  5Z 8Z  tetradec dienyl CoA
   S 3 hydroxy 5Z 8Z tetradecedienyl CoA <=> H2O + Trans cis cis tetradec 2 5 8 trienoyl CoA  (cytosol)
   Genes: k141_8_24

27. 3 hydroxyacyl CoA dehydratase  3 hydroxy  6Z  dodedecenyl CoA
   S 3 hydroxy 6Z dodedecenyl CoA <=> Trans cis dodedec 2 6 dienoyl CoA + H2O  (cytosol)
   Genes: k141_8_24

28. 3 hydroxyacyl CoA dehydratase  3 hydroxy  4Z  decenyl CoA
   3 Hydroxy 4Z decenoyl CoA <=> 2 trans 4 cis decadienoyl CoA + H2O  (cytosol)
   Genes: k141_8_24

29. 2 4 dienoyl CoA reductase
   2 trans 4 cis decadienoyl CoA + H+ + NADPH => Trans-Dec-2-enoyl-CoA + NADP+  (cytosol)
   Genes: k141_38_22

30. Acyl CoA dehydrogenase  4 cis decenoyl CoA
   4 cis decenoyl CoA + FAD + 2 H+ <=> 2 trans 4 cis decadienoyl CoA + FADH2  (cytosol)

31. Linoleoyl-CoA hydrolase (18:2(9Z,12Z)), EC 3.1.2.2
   H2O + Linoleic coenzyme A => CoA + H+ + Linoleic acid (all cis C18:2) n-6  (cytosol)
   Genes: k141_24_6

32. Fatty acid  CoA ligase  tetradecenoate, EC 6.2.1.3
   ATP + CoA + Tetradecenoate (n-C14:1) => AMP + Diphosphate + Tetradecenoyl-CoA (n-C14:1CoA)  (cytosol)
   Genes: k141_19_14 or k141_34_113 or k141_58_43 or k141_64_34 or k141_7_26

33. Fatty acid  CoA ligase  hexanoate
   ATP + CoA + Hexanoate (n-C6:0) => AMP + Hexanoyl-CoA (n-C6:0CoA) + Diphosphate  (cytosol)

34. 3 hydroxyacyl CoA dehydrogenase  3 oxo  7Z  tetradecenyl CoA
   S 3 hydroxy 7Z tetradecenyl CoA + NAD+ => 3 oxo 7Z tetradecenyl CoA + H+ + NADH  (cytosol)
   Genes: k141_8_24

35. Acetyl CoA C acyltransferase  cis dodedec 5 enoyl CoA  C121d5
   3 oxo 7Z tetradecenyl CoA + CoA => Acetyl-CoA + Cis dodedec 5 enoyl CoA  (cytosol)

36. Fatty acid synthase  n C80   lumped reaction, EC 2.3.1.85
   Acetyl-CoA + 8 H+ + 3 Malonyl CoA + 6 NADPH => 3 CO2 + 4 CoA + 2 H2O + 6 NADP+ + Octanoate (n-C8:0)  (cytosol)
   Genes: k141_14_9 or (k141_14_9 and k141_42_27)

37. Fatty acid synthase  n C100, EC 2.3.1.85
   3 H+ + Malonyl CoA + 2 NADPH + Octanoate (n-C8:0) => CO2 + CoA + Decanoate (n-C10:0) + H2O + 2 NADP+  (cytosol)
   Genes: k141_14_9 or (k141_14_9 and k141_42_27)

38. Fatty acid synthase  n C120, EC 2.3.1.85
   Decanoate (n-C10:0) + 3 H+ + Malonyl CoA + 2 NADPH => CO2 + CoA + Dodecanoate (n-C12:0) + H2O + 2 NADP+  (cytosol)
   Genes: k141_14_9 or (k141_14_9 and k141_42_27)

39. Fatty acid synthase  n C140, EC 2.3.1.85
   Dodecanoate (n-C12:0) + 3 H+ + Malonyl CoA + 2 NADPH => CO2 + CoA + H2O + 2 NADP+ + Tetradecanoate (n-C14:0)  (cytosol)
   Genes: k141_14_9 or (k141_14_9 and k141_42_27)

40. Fatty acid oxidation (tetradecanoate)
   ATP + 7 CoA + 6 FAD + 6 H2O + 6 NAD+ + Tetradecanoate (n-C14:0) => 7 Acetyl-CoA + AMP + 6 FADH2 + 6 H+ + 6 NADH + Diphosphate  (cytosol)
   Genes: k141_8_24

41. Fatty acid synthase  n C160, EC 2.3.1.85
   3 H+ + Malonyl CoA + 2 NADPH + Tetradecanoate (n-C14:0) => CO2 + CoA + H2O + Hexadecanoate (n-C16:0) + 2 NADP+  (cytosol)
   Genes: k141_14_9 or (k141_14_9 and k141_42_27)

42. Fatty acid oxidation (n-C16:0)
   ATP + 8 CoA + 7 FAD + 7 H2O + Hexadecanoate (n-C16:0) + 7 NAD+ => 8 Acetyl-CoA + AMP + 7 FADH2 + 7 H+ + 7 NADH + Diphosphate  (cytosol)
   Genes: k141_8_24

43. Fatty acid synthase  n C180, EC 2.3.1.85
   3 H+ + Hexadecanoate (n-C16:0) + Malonyl CoA + 2 NADPH => CO2 + CoA + H2O + 2 NADP+ + Octadecanoate (n-C18:0)  (cytosol)
   Genes: k141_14_9 or (k141_14_9 and k141_42_27)

44. Fatty acid oxidation (octadecanoate)
   ATP + 9 CoA + 8 FAD + 8 H2O + 8 NAD+ + Octadecanoate (n-C18:0) => 9 Acetyl-CoA + AMP + 8 FADH2 + 8 H+ + 8 NADH + Diphosphate  (cytosol)
   Genes: k141_8_24

45. Fatty acid synthase  n C181
   4 H+ + Hexadecanoate (n-C16:0) + Malonyl CoA + 3 NADPH + O2 => CO2 + CoA + 3 H2O + 3 NADP+ + Octadecenoate (n-C18:1)  (cytosol)
   Genes: k141_14_9 and k141_42_27

46. FAO10
   ATP + 9 CoA + 7 FAD + 8 H2O + 8 NAD+ + Octadecenoate (n-C18:1) => 9 Acetyl-CoA + AMP + 7 FADH2 + 8 H+ + 8 NADH + Diphosphate  (cytosol)
   Genes: k141_8_24

47. Fatty acid synthase  n C161
   4 H+ + Malonyl CoA + 3 NADPH + O2 + Tetradecanoate (n-C14:0) => CO2 + CoA + 3 H2O + Hexadecenoate (n-C16:1) + 3 NADP+  (cytosol)
   Genes: k141_14_9 and k141_42_27

48. FAO11
   ATP + 8 CoA + 6 FAD + 7 H2O + Hexadecenoate (n-C16:1) + 7 NAD+ => 8 Acetyl-CoA + AMP + 6 FADH2 + 7 H+ + 7 NADH + Diphosphate  (cytosol)
   Genes: k141_8_24

49. Long-Chain-Fatty-Acid Coenzyme A Ligase
   ATP + CoA + Dodecanoate (n-C12:0) => AMP + Dodecanoyl-CoA (n-C12:0CoA) + Diphosphate  (cytosol)
   Genes: k141_19_14 or k141_34_113 or k141_58_43 or k141_64_34 or k141_7_26

50. 3 hydroxyacyl CoA dehydrogenase  3 oxo  5Z  dodedecenyl CoA
   S 3 hydroxy 5Z dodedecenyl CoA + NAD+ => 3 oxo 5Z dodedecenyl CoA + H+ + NADH  (cytosol)
   Genes: k141_8_24

51. Acetyl CoA C acyltransferase  cis dec 3 enoyl CoA  C101d3
   3 oxo 5Z dodedecenyl CoA + CoA => Acetyl-CoA + 1-decanoyl-CoA  (cytosol)

52. Decenyl coa cis trans isomerization  cis dec 3 enoyl CoA
   1-decanoyl-CoA => Trans-Dec-2-enoyl-CoA + H+  (cytosol)
   Genes: k141_8_24

53. 3 hydroxyacyl CoA dehydrogenase  3 oxo  5Z  tetradecenyl CoA
   3-hydroxy-(5Z)-dodecenoyl-CoA + NAD+ => 3 oxo 5Z tetradecenyl CoA + H+ + NADH  (cytosol)
   Genes: k141_8_24

54. 3 hydroxyacyl CoA dehydrogenase  3 oxo  5Z 8Z  tetradec dienyl CoA
   S 3 hydroxy 5Z 8Z tetradecedienyl CoA + NAD+ => 3 oxo 5Z 8Z tetradec dienyl CoA + H+ + NADH  (cytosol)
   Genes: k141_8_24

55. Acetyl CoA C acyltransferase  cis cis dodedec 3 6 dienoyl CoA
   3 oxo 5Z 8Z tetradec dienyl CoA + CoA => Acetyl-CoA + Cis cis dodedec 3 6 dienoyl CoA  (cytosol)

56. Cis trans isomerization  cis trans isomerization  3Z 6Z dodec dienoyl CoA
   Cis cis dodedec 3 6 dienoyl CoA => Trans cis dodedec 2 6 dienoyl CoA  (cytosol)
   Genes: k141_8_24

57. 3 hydroxyacyl CoA dehydrogenase  3 oxo  6Z  dodedecenyl CoA
   S 3 hydroxy 6Z dodedecenyl CoA + NAD+ => 3 oxo 6Z dodedecenyl CoA + H+ + NADH  (cytosol)
   Genes: k141_8_24

58. Acetyl CoA C acyltransferase  4 cis decenoyl CoA
   3 oxo 6Z dodedecenyl CoA + CoA => Acetyl-CoA + 4 cis decenoyl CoA  (cytosol)

59. 3 hydroxyacyl CoA dehydrogenase  3 oxo  4Z  decenyl CoA
   3 Hydroxy 4Z decenoyl CoA + NAD+ => 3 oxo 4Z decenoyl CoA + H+ + NADH  (cytosol)
   Genes: k141_8_24

60. Palmitoyl Coenzyme A Hydrolase
   H2O + Vaccenyl coenzyme A => CoA + H+ + Vaccenic acid  (cytosol)
   Genes: k141_24_6

61. Malonyl-CoA Decarboxylase cytoplasmic, EC 4.1.1.9
   H+ + Malonyl CoA => Acetyl-CoA + CO2  (cytosol)
   Genes: k141_14_7 and k141_14_8

62. PLCD
   H2O + Phosphatidyl 1D myo inositol => 1,2-Diacyl-sn-glycerol (dihexadecanoyl, n-C16:0) + H+ + 1D-myo-Inositol 1-phosphate  (cytosol)

63. Fatty acid CoA thioesterase  pentanoate
   H2O + Pentanoyl-CoA => CoA + H+ + Pentanoate  (cytosol)
   Genes: k141_24_6

64. Fatty acid  CoA ligase  pentanoate
   ATP + CoA + Pentanoate => AMP + Diphosphate + Pentanoyl-CoA  (cytosol)

65. Fatty acid CoA thioesterase  heptanoate
   H2O + Heptanoyl-COA => CoA + H+ + Heptanoate  (cytosol)
   Genes: k141_24_6

66. Acyl-CoA synthetase (7:0)
   ATP + CoA + Heptanoate => AMP + Heptanoyl-COA + Diphosphate  (cytosol)
   Genes: k141_58_43 or k141_7_26

Genes: k141_8_24, k141_38_22, k141_24_6, k141_19_14, k141_34_113, k141_58_43, k141_64_34, k141_7_26, k141_14_9, k141_42_27, k141_14_7, k141_14_8

Subsystem: Fatty Acid Metabolism